One subsystem of Generic genome-scale metabolic model of Homo sapiens (QuantitativeBiology/ai-hackathon-humangem), a genome-scale metabolic model of Homo sapiens: 4018 reactions and 538 genes (part 16 of 22).

- H+ [extracellular] + Arginyl-Arginyl-Lysine [extracellular] <-> H+ [cytosol] + Arginyl-Arginyl-Lysine [cytosol]. Transport of ArgArgLys, Extracellular, encoded by SLC15A1 or SLC15A2.
- H+ [extracellular] + Arginyl-Arginyl-Metheonine [extracellular] <-> H+ [cytosol] + Arginyl-Arginyl-Metheonine [cytosol]. Transport of ArgArgMet, Extracellular, encoded by SLC15A1 or SLC15A2.
- H+ [extracellular] + Arginyl-Cystinyl-Glycine [extracellular] <-> H+ [cytosol] + Arginyl-Cystinyl-Glycine [cytosol]. Transport of ArgCysGly, Extracellular, encoded by SLC15A1 or SLC15A2.
- H+ [extracellular] + Arginyl-Cystinyl-Serine [extracellular] <-> H+ [cytosol] + Arginyl-Cystinyl-Serine [cytosol]. Transport of ArgCysSer, Extracellular, encoded by SLC15A1 or SLC15A2.
- H+ [extracellular] + Arginyl-Glutamyl-Glutamate [extracellular] <-> H+ [cytosol] + Arginyl-Glutamyl-Glutamate [cytosol]. Transport of ArgGluGlu, Extracellular, encoded by SLC15A1 or SLC15A2.
- H+ [extracellular] + Arginyl-Glutamyl-Proline [extracellular] <-> H+ [cytosol] + Arginyl-Glutamyl-Proline [cytosol]. Transport of ArgGluPro, Extracellular, encoded by SLC15A1 or SLC15A2.
- H+ [extracellular] + Arginyl-Glycyl-Glycine [extracellular] <-> H+ [cytosol] + Arginyl-Glycyl-Glycine [cytosol]. Transport of ArgGlyGly, Extracellular, encoded by SLC15A1 or SLC15A2.
- H+ [extracellular] + Arginyl-Histidyl-Threonine [extracellular] <-> H+ [cytosol] + Arginyl-Histidyl-Threonine [cytosol]. Transport of ArgHisThr, Extracellular, encoded by SLC15A1 or SLC15A2.
- H+ [extracellular] + Arginyl-Leucyl-Phenylalanine [extracellular] <-> H+ [cytosol] + Arginyl-Leucyl-Phenylalanine [cytosol]. Transport of ArgLeuPhe, Extracellular, encoded by SLC15A1 or SLC15A2.
- H+ [extracellular] + Arginyl-Lysyl-Aspartate [extracellular] <-> H+ [cytosol] + Arginyl-Lysyl-Aspartate [cytosol]. Transport of ArgLysAsp, Extracellular, encoded by SLC15A1 or SLC15A2.
- H+ [extracellular] + Arginyl-Phenylalanine-Arginine [extracellular] <-> H+ [cytosol] + Arginyl-Phenylalanine-Arginine [cytosol]. Transport of ArgPheArg, Extracellular, encoded by SLC15A1 or SLC15A2.
- H+ [extracellular] + Arginyl-Prolyl-Methionine [extracellular] <-> H+ [cytosol] + Arginyl-Prolyl-Methionine [cytosol]. Transport of ArgProMet, Extracellular, encoded by SLC15A1 or SLC15A2.
- H+ [extracellular] + Arginyl-Prolyl-Threonine [extracellular] <-> H+ [cytosol] + Arginyl-Prolyl-Threonine [cytosol]. Transport of ArgProThr, Extracellular, encoded by SLC15A1 or SLC15A2.
- H+ [extracellular] + Arginyl-Seryl-Serine [extracellular] <-> H+ [cytosol] + Arginyl-Seryl-Serine [cytosol]. Transport of ArgSerSer, Extracellular, encoded by SLC15A1 or SLC15A2.
- H+ [extracellular] + Arginyl-Tyrosyl-Valine [extracellular] <-> H+ [cytosol] + Arginyl-Tyrosyl-Valine [cytosol]. Transport of ArgTyrVal, Extracellular, encoded by SLC15A1 or SLC15A2.
- H+ [extracellular] + Arginyl-Valyl-Cysteine [extracellular] <-> H+ [cytosol] + Arginyl-Valyl-Cysteine [cytosol]. Transport of ArgValCys, Extracellular, encoded by SLC15A1 or SLC15A2.
- H+ [extracellular] + Arginyl-Valyl-Tryptophan [extracellular] <-> H+ [cytosol] + Arginyl-Valyl-Tryptophan [cytosol]. Transport of ArgValTrp, Extracellular, encoded by SLC15A1 or SLC15A2.
- H+ [extracellular] + Asparaginyl-Asparaginyl-Arginine [extracellular] <-> H+ [cytosol] + Asparaginyl-Asparaginyl-Arginine [cytosol]. Transport of AsnAsnArg, Extracellular, encoded by SLC15A1 or SLC15A2.
- H+ [extracellular] + Asparaginyl-Cysteinyl-Cysteine [extracellular] <-> H+ [cytosol] + Asparaginyl-Cysteinyl-Cysteine [cytosol]. Transport of AsnCysCys, Extracellular, encoded by SLC15A1 or SLC15A2.
- H+ [extracellular] + Asparaginyl-Methionyl-Proline [extracellular] <-> H+ [cytosol] + Asparaginyl-Methionyl-Proline [cytosol]. Transport of AsnMetPro, Extracellular, encoded by SLC15A1 or SLC15A2.
- H+ [extracellular] + Asparaginyl-Phenylalanyl-Aspartate [extracellular] <-> H+ [cytosol] + Asparaginyl-Phenylalanyl-Aspartate [cytosol]. Transport of AsnPheAsp, Extracellular, encoded by SLC15A1 or SLC15A2.
- H+ [extracellular] + Asparaginyl-Phenylalanyl-Cysteine [extracellular] <-> H+ [cytosol] + Asparaginyl-Phenylalanyl-Cysteine [cytosol]. Transport of AsnPheCys, Extracellular, encoded by SLC15A1 or SLC15A2.
- H+ [extracellular] + Asparaginyl-Tyrosyl-Glycine [extracellular] <-> H+ [cytosol] + Asparaginyl-Tyrosyl-Glycine [cytosol]. Transport of AsnTyrGly, Extracellular, encoded by SLC15A1 or SLC15A2.
- H+ [extracellular] + Asparaginyl-Tyrosyl-Phenylalanine [extracellular] <-> H+ [cytosol] + Asparaginyl-Tyrosyl-Phenylalanine [cytosol]. Transport of AsnTyrPhe, Extracellular, encoded by SLC15A1 or SLC15A2.
- H+ [extracellular] + Asparaginyl-Tyrosyl-Threonine [extracellular] <-> H+ [cytosol] + Asparaginyl-Tyrosyl-Threonine [cytosol]. Transport of AsnTyrThr, Extracellular, encoded by SLC15A1 or SLC15A2.
- H+ [extracellular] + Aspartyl-Alanyl-Arginine [extracellular] <-> H+ [cytosol] + Aspartyl-Alanyl-Arginine [cytosol]. Transport of AspAlaArg, Extracellular, encoded by SLC15A1 or SLC15A2.
- H+ [extracellular] + Aspartyl-Asparaginyl-Glutamate [extracellular] <-> H+ [cytosol] + Aspartyl-Asparaginyl-Glutamate [cytosol]. Transport of AspAsnGlu, Extracellular, encoded by SLC15A1 or SLC15A2.
- H+ [extracellular] + Aspartyl-Glutamate [extracellular] <-> H+ [cytosol] + Aspartyl-Glutamate [cytosol]. Transport of AspGlu, Extracellular, encoded by SLC15A1 or SLC15A2.
- H+ [extracellular] + Aspartyl-Glutamyl-Proline [extracellular] <-> H+ [cytosol] + Aspartyl-Glutamyl-Proline [cytosol]. Transport of AspGluPro, Extracellular, encoded by SLC15A1 or SLC15A2.
- H+ [extracellular] + Aspartyl-Glutamyl-Tryptophan [extracellular] <-> H+ [cytosol] + Aspartyl-Glutamyl-Tryptophan [cytosol]. Transport of AspGluTrp, Extracellular, encoded by SLC15A1 or SLC15A2.
- H+ [extracellular] + Aspartyl-Histidyl-Cysteine [extracellular] <-> H+ [cytosol] + Aspartyl-Histidyl-Cysteine [cytosol]. Transport of AspHisCys, Extracellular, encoded by SLC15A1 or SLC15A2.
- H+ [extracellular] + Aspartyl-Histidyl-Proline [extracellular] <-> H+ [cytosol] + Aspartyl-Histidyl-Proline [cytosol]. Transport of AspHisPro, Extracellular, encoded by SLC15A1 or SLC15A2.
- H+ [extracellular] + Aspartyl-Lysyl-Glutamate [extracellular] <-> H+ [cytosol] + Aspartyl-Lysyl-Glutamate [cytosol]. Transport of AspLysGlu, Extracellular, encoded by SLC15A1 or SLC15A2.
- H+ [extracellular] + Aspartyl-Lysyl-Histidine [extracellular] <-> H+ [cytosol] + Aspartyl-Lysyl-Histidine [cytosol]. Transport of AspLysHis, Extracellular, encoded by SLC15A1 or SLC15A2.
- H+ [extracellular] + Aspartyl-Methionyl-Aspartate [extracellular] <-> H+ [cytosol] + Aspartyl-Methionyl-Aspartate [cytosol]. Transport of AspMetAsp, Extracellular, encoded by SLC15A1 or SLC15A2.
- H+ [extracellular] + Aspartyl-Prolyl-Lysine [extracellular] <-> H+ [cytosol] + Aspartyl-Prolyl-Lysine [cytosol]. Transport of AspProLys, Extracellular, encoded by SLC15A1 or SLC15A2.
- H+ [extracellular] + Aspartyl-Valyl-Asparagine [extracellular] <-> H+ [cytosol] + Aspartyl-Valyl-Asparagine [cytosol]. Transport of AspValAsn, Extracellular, encoded by SLC15A1 or SLC15A2.
- H+ [extracellular] + Cystyl-Asparaginyl-Methionine [extracellular] <-> H+ [cytosol] + Cystyl-Asparaginyl-Methionine [cytosol]. Transport of CysAsnMet, Extracellular, encoded by SLC15A1 or SLC15A2.
- H+ [extracellular] + Cystyl-Aspartyl-Phenylalanine [extracellular] <-> H+ [cytosol] + Cystyl-Aspartyl-Phenylalanine [cytosol]. Transport of CysAspPhe, Extracellular, encoded by SLC15A1 or SLC15A2.
- H+ [extracellular] + Cystyl-Cysteine [extracellular] <-> H+ [cytosol] + Cystyl-Cysteine [cytosol]. Transport of CysCys, Extracellular, encoded by SLC15A1 or SLC15A2.
- H+ [extracellular] + Cystyl-Glutaminyl-Methionine [extracellular] <-> H+ [cytosol] + Cystyl-Glutaminyl-Methionine [cytosol]. Transport of CysGlnMet, Extracellular, encoded by SLC15A1 or SLC15A2.
- H+ [extracellular] + Cystyl-Glutamyl-Histidine [extracellular] <-> H+ [cytosol] + Cystyl-Glutamyl-Histidine [cytosol]. Transport of CysGluHis, Extracellular, encoded by SLC15A1 or SLC15A2.
- H+ [extracellular] + Cystyl-Glutamyl-Tryptophan [extracellular] <-> H+ [cytosol] + Cystyl-Glutamyl-Tryptophan [cytosol]. Transport of CysGluTrp, Extracellular, encoded by SLC15A1 or SLC15A2.
- H+ [extracellular] + Cystyl-Leucyl-Threonine [extracellular] <-> H+ [cytosol] + Cystyl-Leucyl-Threonine [cytosol]. Transport of CysLeuThr, Extracellular, encoded by SLC15A1 or SLC15A2.
- H+ [extracellular] + Cystyl-Seryl-Methionine [extracellular] <-> H+ [cytosol] + Cystyl-Seryl-Methionine [cytosol]. Transport of CysSerMet, Extracellular, encoded by SLC15A1 or SLC15A2.
- H+ [extracellular] + Cystyl-Tyrosyl-Asparagine [extracellular] <-> H+ [cytosol] + Cystyl-Tyrosyl-Asparagine [cytosol]. Transport of CysTyrAsn, Extracellular, encoded by SLC15A1 or SLC15A2.
- H+ [extracellular] + Glutaminyl-Asparaginyl-Glutamine [extracellular] <-> H+ [cytosol] + Glutaminyl-Asparaginyl-Glutamine [cytosol]. Transport of GlnAsnGln, Extracellular, encoded by SLC15A1 or SLC15A2.
- H+ [extracellular] + Glutaminyl-Histidyl-Histidine [extracellular] <-> H+ [cytosol] + Glutaminyl-Histidyl-Histidine [cytosol]. Transport of GlnHisHis, Extracellular, encoded by SLC15A1 or SLC15A2.
- H+ [extracellular] + Glutaminyl-Histidyl-Lysine [extracellular] <-> H+ [cytosol] + Glutaminyl-Histidyl-Lysine [cytosol]. Transport of GlnHisLys, Extracellular, encoded by SLC15A1 or SLC15A2.
- H+ [extracellular] + Glutaminyl-Lysyl-Lysine [extracellular] <-> H+ [cytosol] + Glutaminyl-Lysyl-Lysine [cytosol]. Transport of GlnLysLys, Extracellular, encoded by SLC15A1 or SLC15A2.
- H+ [extracellular] + Glutaminyl-Lysyl-Tryptophan [extracellular] <-> H+ [cytosol] + Glutaminyl-Lysyl-Tryptophan [cytosol]. Transport of GlnLysTrp, Extracellular, encoded by SLC15A1 or SLC15A2.
- H+ [extracellular] + Glutaminyl-Prolyl-Glutamate [extracellular] <-> H+ [cytosol] + Glutaminyl-Prolyl-Glutamate [cytosol]. Transport of GlnProGlu, Extracellular, encoded by SLC15A1 or SLC15A2.
- H+ [extracellular] + Glutaminyl-Tryptophanyl-Glutamate [extracellular] <-> H+ [cytosol] + Glutaminyl-Tryptophanyl-Glutamate [cytosol]. Transport of GlnTrpGlu, Extracellular, encoded by SLC15A1 or SLC15A2.
- H+ [extracellular] + Glutaminyl-Tyrosyl-Leucine [extracellular] <-> H+ [cytosol] + Glutaminyl-Tyrosyl-Leucine [cytosol]. Transport of GlnTyrLeu, Extracellular, encoded by SLC15A1 or SLC15A2.
- H+ [extracellular] + Glutamyl-Arginyl-Leucine [extracellular] <-> H+ [cytosol] + Glutamyl-Arginyl-Leucine [cytosol]. Transport of GluArgLeu, Extracellular, encoded by SLC15A1 or SLC15A2.
- H+ [extracellular] + Glutamyl-Asparaginyl-Leucine [extracellular] <-> H+ [cytosol] + Glutamyl-Asparaginyl-Leucine [cytosol]. Transport of GluAsnLeu, Extracellular, encoded by SLC15A1 or SLC15A2.
- H+ [extracellular] + Glutamyl-Glutamate [extracellular] <-> H+ [cytosol] + Glutamyl-Glutamate [cytosol]. Transport of GluGlu, Extracellular, encoded by SLC15A1 or SLC15A2.
- H+ [extracellular] + Glutamyl-Isoleucyl-Lysine [extracellular] <-> H+ [cytosol] + Glutamyl-Isoleucyl-Lysine [cytosol]. Transport of GluIleLys, Extracellular, encoded by SLC15A1 or SLC15A2.
- H+ [extracellular] + Glutamyl-Leucine [extracellular] <-> H+ [cytosol] + Glutamyl-Leucine [cytosol]. Transport of GluLeu, Extracellular, encoded by SLC15A1 or SLC15A2.
- H+ [extracellular] + Glutamyl-Methionine [extracellular] <-> H+ [cytosol] + Glutamyl-Methionine [cytosol]. Transport of GluMet, Extracellular, encoded by SLC15A1 or SLC15A2.
- H+ [extracellular] + Glutamyl-Methioninyl-Histidine [extracellular] <-> H+ [cytosol] + Glutamyl-Methioninyl-Histidine [cytosol]. Transport of GluMetHis, Extracellular, encoded by SLC15A1 or SLC15A2.
- H+ [extracellular] + Glutamyl-Threonine [extracellular] <-> H+ [cytosol] + Glutamyl-Threonine [cytosol]. Transport of GluThr, Extracellular, encoded by SLC15A1 or SLC15A2.
- H+ [extracellular] + Glutamyl-Threonyl-Lysine [extracellular] <-> H+ [cytosol] + Glutamyl-Threonyl-Lysine [cytosol]. Transport of GluThrLys, Extracellular, encoded by SLC15A1 or SLC15A2.
- H+ [extracellular] + Glutamyl-Tryptophanyl-Alanine [extracellular] <-> H+ [cytosol] + Glutamyl-Tryptophanyl-Alanine [cytosol]. Transport of GluTrpAla, Extracellular, encoded by SLC15A1 or SLC15A2.
- H+ [extracellular] + Glycyl-Histidyl-Asparagine [extracellular] <-> H+ [cytosol] + Glycyl-Histidyl-Asparagine [cytosol]. Transport of GlyHisAsn, Extracellular, encoded by SLC15A1 or SLC15A2.
- H+ [extracellular] + Glycyl-Histidyl-Lysine [extracellular] <-> H+ [cytosol] + Glycyl-Histidyl-Lysine [cytosol]. Transport of GlyHisLys, Extracellular, encoded by SLC15A1 or SLC15A2.
- H+ [extracellular] + Glycyl-Lysyl-Cysteine [extracellular] <-> H+ [cytosol] + Glycyl-Lysyl-Cysteine [cytosol]. Transport of GlyLysCys, Extracellular, encoded by SLC15A1 or SLC15A2.
- H+ [extracellular] + Glycyl-Lysyl-Phenylalanine [extracellular] <-> H+ [cytosol] + Glycyl-Lysyl-Phenylalanine [cytosol]. Transport of GlyLysPhe, Extracellular, encoded by SLC15A1 or SLC15A2.
- H+ [extracellular] + Glycyl-Tyrosyl-Lysine [extracellular] <-> H+ [cytosol] + Glycyl-Tyrosyl-Lysine [cytosol]. Transport of GlyTyrLys, Extracellular, encoded by SLC15A1 or SLC15A2.
- H+ [extracellular] + Glycyl-Valyl-Histidine [extracellular] <-> H+ [cytosol] + Glycyl-Valyl-Histidine [cytosol]. Transport of GlyValHis, Extracellular, encoded by SLC15A1 or SLC15A2.
- H+ [extracellular] + Histidyl-Arginyl-Cysteine [extracellular] <-> H+ [cytosol] + Histidyl-Arginyl-Cysteine [cytosol]. Transport of HisArgCys, Extracellular, encoded by SLC15A1 or SLC15A2.
- H+ [extracellular] + Histidyl-Arginyl-Serine [extracellular] <-> H+ [cytosol] + Histidyl-Arginyl-Serine [cytosol]. Transport of HisArgSer, Extracellular, encoded by SLC15A1 or SLC15A2.
- H+ [extracellular] + Histidyl-Aspartate [extracellular] <-> H+ [cytosol] + Histidyl-Aspartate [cytosol]. Transport of HisAsp, Extracellular, encoded by SLC15A1 or SLC15A2.
- H+ [extracellular] + Histidyl-Cystyl-Cysteine [extracellular] <-> H+ [cytosol] + Histidyl-Cystyl-Cysteine [cytosol]. Transport of HisCysCys, Extracellular, encoded by SLC15A1 or SLC15A2.
- H+ [extracellular] + Histidyl-Glutaminyl-Alanine [extracellular] <-> H+ [cytosol] + Histidyl-Glutaminyl-Alanine [cytosol]. Transport of HisGlnAla, Extracellular, encoded by SLC15A1 or SLC15A2.
- H+ [extracellular] + Histidyl-Glutamate [extracellular] <-> H+ [cytosol] + Histidyl-Glutamate [cytosol]. Transport of HisGlu, Extracellular, encoded by SLC15A1 or SLC15A2.
- H+ [extracellular] + Histidyl-Glutamyl-Glutamine [extracellular] <-> H+ [cytosol] + Histidyl-Glutamyl-Glutamine [cytosol]. Transport of HisGluGln, Extracellular, encoded by SLC15A1 or SLC15A2.
- H+ [extracellular] + Histidyl-Glycyl-Lysine [extracellular] <-> H+ [cytosol] + Histidyl-Glycyl-Lysine [cytosol]. Transport of HisGlyLys, Extracellular, encoded by SLC15A1 or SLC15A2.
- H+ [extracellular] + Histidyl-Histidyl-Lysine [extracellular] <-> H+ [cytosol] + Histidyl-Histidyl-Lysine [cytosol]. Transport of HisHisLys, Extracellular, encoded by SLC15A1 or SLC15A2.
- H+ [extracellular] + Histidyl-Lysyl-Alanine [extracellular] <-> H+ [cytosol] + Histidyl-Lysyl-Alanine [cytosol]. Transport of HisLysAla, Extracellular, encoded by SLC15A1 or SLC15A2.
- H+ [extracellular] + Histidyl-Lysyl-Glutamate [extracellular] <-> H+ [cytosol] + Histidyl-Lysyl-Glutamate [cytosol]. Transport of HisLysGlu, Extracellular, encoded by SLC15A1 or SLC15A2.
- H+ [extracellular] + Histidyl-Lysyl-Isoleucine [extracellular] <-> H+ [cytosol] + Histidyl-Lysyl-Isoleucine [cytosol]. Transport of HisLysIle, Extracellular, encoded by SLC15A1 or SLC15A2.
- H+ [extracellular] + Histidyl-Lysyl-Threonine [extracellular] <-> H+ [cytosol] + Histidyl-Lysyl-Threonine [cytosol]. Transport of HisLysThr, Extracellular, encoded by SLC15A1 or SLC15A2.
- H+ [extracellular] + Histidyl-Lysyl-Valine [extracellular] <-> H+ [cytosol] + Histidyl-Lysyl-Valine [cytosol]. Transport of HisLysVal, Extracellular, encoded by SLC15A1 or SLC15A2.
- H+ [extracellular] + Histidyl-Methionine [extracellular] <-> H+ [cytosol] + Histidyl-Methionine [cytosol]. Transport of HisMet, Extracellular, encoded by SLC15A1 or SLC15A2.
- H+ [extracellular] + Histidyl-Methionyl-Glutamine [extracellular] <-> H+ [cytosol] + Histidyl-Methionyl-Glutamine [cytosol]. Transport of HisMetGln, Extracellular, encoded by SLC15A1 or SLC15A2.
- H+ [extracellular] + Histidyl-Phenylalanyl-Arginine [extracellular] <-> H+ [cytosol] + Histidyl-Phenylalanyl-Arginine [cytosol]. Transport of HisPheArg, Extracellular, encoded by SLC15A1 or SLC15A2.
- H+ [extracellular] + Histidyl-Prolyl-Lysine [extracellular] <-> H+ [cytosol] + Histidyl-Prolyl-Lysine [cytosol]. Transport of HisProLys, Extracellular, encoded by SLC15A1 or SLC15A2.
- H+ [extracellular] + Histidyl-Tryptophanyl-Histidine [extracellular] <-> H+ [cytosol] + Histidyl-Tryptophanyl-Histidine [cytosol]. Transport of HisTrpHis, Extracellular, encoded by SLC15A1 or SLC15A2.
- H+ [extracellular] + Isoleucyl-Arginyl-Isoleucine [extracellular] <-> H+ [cytosol] + Isoleucyl-Arginyl-Isoleucine [cytosol]. Transport of IleArgIle, Extracellular, encoded by SLC15A1 or SLC15A2.
- H+ [extracellular] + Isoleucyl-Asparaginyl-Histidine [extracellular] <-> H+ [cytosol] + Isoleucyl-Asparaginyl-Histidine [cytosol]. Transport of IleAsnHis, Extracellular, encoded by SLC15A1 or SLC15A2.
- H+ [extracellular] + Isolecyl-Aspartate [extracellular] <-> H+ [cytosol] + Isolecyl-Aspartate [cytosol]. Transport of IleAsp, Extracellular, encoded by SLC15A1 or SLC15A2.
- H+ [extracellular] + Isolecyl-Glutaminyl-Glutamate [extracellular] <-> H+ [cytosol] + Isolecyl-Glutaminyl-Glutamate [cytosol]. Transport of IleGlnGlu, Extracellular, encoded by SLC15A1 or SLC15A2.
- H+ [extracellular] + Isolecyl-Glycyl-Arginine [extracellular] <-> H+ [cytosol] + Isolecyl-Glycyl-Arginine [cytosol]. Transport of IleGlyArg, Extracellular, encoded by SLC15A1 or SLC15A2.
- H+ [extracellular] + Isolecyl-Prolyl-Lysine [extracellular] <-> H+ [cytosol] + Isolecyl-Prolyl-Lysine [cytosol]. Transport of IleProLys, Extracellular, encoded by SLC15A1 or SLC15A2.
- H+ [extracellular] + Isolecyl-Seryl-Arginine [extracellular] <-> H+ [cytosol] + Isolecyl-Seryl-Arginine [cytosol]. Transport of IleSerArg, Extracellular, encoded by SLC15A1 or SLC15A2.
- H+ [extracellular] + Isolecyl-Tryptophanyl-Tyrosine [extracellular] <-> H+ [cytosol] + Isolecyl-Tryptophanyl-Tyrosine [cytosol]. Transport of IleTrpTyr, Extracellular, encoded by SLC15A1 or SLC15A2.
- H+ [extracellular] + Leucyl-Alanyl-Arginine [extracellular] <-> H+ [cytosol] + Leucyl-Alanyl-Arginine [cytosol]. Transport of LeuAlaArg, Extracellular, encoded by SLC15A1 or SLC15A2.
- H+ [extracellular] + Leucyl-Asparaginyl-Aspartate [extracellular] <-> H+ [cytosol] + Leucyl-Asparaginyl-Aspartate [cytosol]. Transport of LeuAsnAsp, Extracellular, encoded by SLC15A1 or SLC15A2.
- H+ [extracellular] + Leucyl-Aspartyl-Lysine [extracellular] <-> H+ [cytosol] + Leucyl-Aspartyl-Lysine [cytosol]. Transport of LeuAspLys, Extracellular, encoded by SLC15A1 or SLC15A2.
- H+ [extracellular] + Leucyl-Leucyl-Tryptophan [extracellular] <-> H+ [cytosol] + Leucyl-Leucyl-Tryptophan [cytosol]. Transport of LeuLeuTrp, Extracellular, encoded by SLC15A1 or SLC15A2.
- H+ [extracellular] + Leucyl-Proline [extracellular] <-> H+ [cytosol] + Leucyl-Proline [cytosol]. Transport of LeuPro, Extracellular, encoded by SLC15A1 or SLC15A2.
- H+ [extracellular] + Leucyl-Prolyl-Arginine [extracellular] <-> H+ [cytosol] + Leucyl-Prolyl-Arginine [cytosol]. Transport of LeuProArg, Extracellular, encoded by SLC15A1 or SLC15A2.
- H+ [extracellular] + Leucyl-Seryl-Tryptophan [extracellular] <-> H+ [cytosol] + Leucyl-Seryl-Tryptophan [cytosol]. Transport of LeuSerTrp, Extracellular, encoded by SLC15A1 or SLC15A2.
- H+ [extracellular] + Leucyl-Tryptophan [extracellular] <-> H+ [cytosol] + Leucyl-Tryptophan [cytosol]. Transport of LeuTrp, Extracellular, encoded by SLC15A1 or SLC15A2.
- H+ [extracellular] + Leucyl-Tryptophanyl-Arginine [extracellular] <-> H+ [cytosol] + Leucyl-Tryptophanyl-Arginine [cytosol]. Transport of LeuTrpArg, Extracellular, encoded by SLC15A1 or SLC15A2.
- H+ [extracellular] + Leucyl-Tyrosyl-Tyrosine [extracellular] <-> H+ [cytosol] + Leucyl-Tyrosyl-Tyrosine [cytosol]. Transport of Leutyrtyr, Extracellular, encoded by SLC15A1 or SLC15A2.
- H+ [extracellular] + Leucyl-Valine [extracellular] <-> H+ [cytosol] + Leucyl-Valine [cytosol]. Transport of LeuVal, Extracellular, encoded by SLC15A1 or SLC15A2.
- H+ [extracellular] + Lysyl-Arginyl-Leucine [extracellular] <-> H+ [cytosol] + Lysyl-Arginyl-Leucine [cytosol]. Transport of LysArgLeu, Extracellular, encoded by SLC15A1 or SLC15A2.
- H+ [extracellular] + Lysyl-Cysteinyl-Histidine [extracellular] <-> H+ [cytosol] + Lysyl-Cysteinyl-Histidine [cytosol]. Transport of LysCysHis, Extracellular, encoded by SLC15A1 or SLC15A2.
- H+ [extracellular] + Lysyl-Glutaminyl-Phenylalanine [extracellular] <-> H+ [cytosol] + Lysyl-Glutaminyl-Phenylalanine [cytosol]. Transport of LysGlnPhe, Extracellular, encoded by SLC15A1 or SLC15A2.
- H+ [extracellular] + Lysyl-Glutamyl-Glutamate [extracellular] <-> H+ [cytosol] + Lysyl-Glutamyl-Glutamate [cytosol]. Transport of LysGluGlu, Extracellular, encoded by SLC15A1 or SLC15A2.
- H+ [extracellular] + Lysyl-Lysyl-Lysine [extracellular] <-> H+ [cytosol] + Lysyl-Lysyl-Lysine [cytosol]. Transport of LysLysLys, Extracellular, encoded by SLC15A1 or SLC15A2.
- H+ [extracellular] + Lysyl-Phenylalanyl-Isoleucine [extracellular] <-> H+ [cytosol] + Lysyl-Phenylalanyl-Isoleucine [cytosol]. Transport of LysPheIle, Extracellular, encoded by SLC15A1 or SLC15A2.
- H+ [extracellular] + Lysyl-Tryptophanyl-Arginine [extracellular] <-> H+ [cytosol] + Lysyl-Tryptophanyl-Arginine [cytosol]. Transport of LysTrpArg, Extracellular, encoded by SLC15A1 or SLC15A2.
- H+ [extracellular] + Lysyl-Tyrosyl-Isoleucine [extracellular] <-> H+ [cytosol] + Lysyl-Tyrosyl-Isoleucine [cytosol]. Transport of LysTyrIle, Extracellular, encoded by SLC15A1 or SLC15A2.
- H+ [extracellular] + Lysyl-Valyl-Phenylalanine [extracellular] <-> H+ [cytosol] + Lysyl-Valyl-Phenylalanine [cytosol]. Transport of LysValPhe, Extracellular, encoded by SLC15A1 or SLC15A2.
- H+ [extracellular] + Lysyl-Valyl-Tryptophan [extracellular] <-> H+ [cytosol] + Lysyl-Valyl-Tryptophan [cytosol]. Transport of LysValTrp, Extracellular, encoded by SLC15A1 or SLC15A2.
- H+ [extracellular] + Methionyl-Arginyl-Leucine [extracellular] <-> H+ [cytosol] + Methionyl-Arginyl-Leucine [cytosol]. Transport of MetArgLeu, Extracellular, encoded by SLC15A1 or SLC15A2.
- H+ [extracellular] + Methionyl-Asparaginyl-Tyrosine [extracellular] <-> H+ [cytosol] + Methionyl-Asparaginyl-Tyrosine [cytosol]. Transport of MetAsnTyr, Extracellular, encoded by SLC15A1 or SLC15A2.
- H+ [extracellular] + Methionyl-Glutaminyl-Tyrosine [extracellular] <-> H+ [cytosol] + Methionyl-Glutaminyl-Tyrosine [cytosol]. Transport of MetGlnTyr, Extracellular, encoded by SLC15A1 or SLC15A2.
- H+ [extracellular] + Methionyl-Glycyl-Arginine [extracellular] <-> H+ [cytosol] + Methionyl-Glycyl-Arginine [cytosol]. Transport of MetGlyArg, Extracellular, encoded by SLC15A1 or SLC15A2.
- H+ [extracellular] + Methionyl-Histidyl-Lysine [extracellular] <-> H+ [cytosol] + Methionyl-Histidyl-Lysine [cytosol]. Transport of MetHisLys, Extracellular, encoded by SLC15A1 or SLC15A2.
- H+ [extracellular] + Methionyl-Methionyl-Isoleucine [extracellular] <-> H+ [cytosol] + Methionyl-Methionyl-Isoleucine [cytosol]. Transport of MetMetIle, Extracellular, encoded by SLC15A1 or SLC15A2.
- H+ [extracellular] + Methionyl-Phenylalanyl-Arginine [extracellular] <-> H+ [cytosol] + Methionyl-Phenylalanyl-Arginine [cytosol]. Transport of MetPheArg, Extracellular, encoded by SLC15A1 or SLC15A2.
- H+ [extracellular] + Methionyl-Tryptophanyl-Phenylalanine [extracellular] <-> H+ [cytosol] + Methionyl-Tryptophanyl-Phenylalanine [cytosol]. Transport of MetTrpPhe, Extracellular, encoded by SLC15A1 or SLC15A2.
- H+ [extracellular] + Phenylalanyl-Asparaginyl-Methionine [extracellular] <-> H+ [cytosol] + Phenylalanyl-Asparaginyl-Methionine [cytosol]. Transport of PheAsnMet, Extracellular, encoded by SLC15A1 or SLC15A2.
- H+ [extracellular] + Phenylalanyl-Aspartate [extracellular] <-> H+ [cytosol] + Phenylalanyl-Aspartate [cytosol]. Transport of PheAsp, Extracellular, encoded by SLC15A1 or SLC15A2.
- H+ [extracellular] + Phenylalanyl-Glutaminyl-Phenylalanine [extracellular] <-> H+ [cytosol] + Phenylalanyl-Glutaminyl-Phenylalanine [cytosol]. Transport of PheGlnPhe, Extracellular, encoded by SLC15A1 or SLC15A2.
- H+ [extracellular] + Phenylalanyl-Leucine [extracellular] <-> H+ [cytosol] + Phenylalanyl-Leucine [cytosol]. Transport of PheLeu, Extracellular, encoded by SLC15A1 or SLC15A2.
- H+ [extracellular] + Phenylalanyl-Leucyl-Aspartate [extracellular] <-> H+ [cytosol] + Phenylalanyl-Leucyl-Aspartate [cytosol]. Transport of PheLeuAsp, Extracellular, encoded by SLC15A1 or SLC15A2.
- H+ [extracellular] + Phenylalanyl-Leucyl-Histidine [extracellular] <-> H+ [cytosol] + Phenylalanyl-Leucyl-Histidine [cytosol]. Transport of PheLeuHis, Extracellular, encoded by SLC15A1 or SLC15A2.
- H+ [extracellular] + Phenylalanyl-Lysyl-Alanine [extracellular] <-> H+ [cytosol] + Phenylalanyl-Lysyl-Alanine [cytosol]. Transport of PheLysAla, Extracellular, encoded by SLC15A1 or SLC15A2.
- H+ [extracellular] + Phenylalanyl-Lysyl-Proline [extracellular] <-> H+ [cytosol] + Phenylalanyl-Lysyl-Proline [cytosol]. Transport of PheLysPro, Extracellular, encoded by SLC15A1 or SLC15A2.
- H+ [extracellular] + Phenylalanyl-Phenylalanine [extracellular] <-> H+ [cytosol] + Phenylalanyl-Phenylalanine [cytosol]. Transport of PhePhe, Extracellular, encoded by SLC15A1 or SLC15A2.
- H+ [extracellular] + Phenylalanyl-Phenylalaninyl-Asparagine [extracellular] <-> H+ [cytosol] + Phenylalanyl-Phenylalaninyl-Asparagine [cytosol]. Transport of PhePheAsn, Extracellular, encoded by SLC15A1 or SLC15A2.
- H+ [extracellular] + Phenylalanyl-Phenylalaninyl-Threonine [extracellular] <-> H+ [cytosol] + Phenylalanyl-Phenylalaninyl-Threonine [cytosol]. Transport of PhePheThr, Extracellular, encoded by SLC15A1 or SLC15A2.
- H+ [extracellular] + Phenylalanyl-Prolyl-Arginine [extracellular] <-> H+ [cytosol] + Phenylalanyl-Prolyl-Arginine [cytosol]. Transport of PheProArg, Extracellular, encoded by SLC15A1 or SLC15A2.
- H+ [extracellular] + Phenylalanyl-Seryl-Tryptophan [extracellular] <-> H+ [cytosol] + Phenylalanyl-Seryl-Tryptophan [cytosol]. Transport of PheSerTrp, Extracellular, encoded by SLC15A1 or SLC15A2.
- H+ [extracellular] + Phenylalanyl-Threonyl-Lysine [extracellular] <-> H+ [cytosol] + Phenylalanyl-Threonyl-Lysine [cytosol]. Transport of PheThrLys, Extracellular, encoded by SLC15A1 or SLC15A2.
- H+ [extracellular] + Phenylalanyl-Tryptophanyl-Leucine [extracellular] <-> H+ [cytosol] + Phenylalanyl-Tryptophanyl-Leucine [cytosol]. Transport of PheTrpLeu, Extracellular, encoded by SLC15A1 or SLC15A2.
- H+ [extracellular] + Phenylalanyl-Tyrosine [extracellular] <-> H+ [cytosol] + Phenylalanyl-Tyrosine [cytosol]. Transport of Phetyr, Extracellular, encoded by SLC15A1 or SLC15A2.
- H+ [extracellular] + Phenylalanyl-Tyrosinyl-Glutamine [extracellular] <-> H+ [cytosol] + Phenylalanyl-Tyrosinyl-Glutamine [cytosol]. Transport of PheTyrGln, Extracellular, encoded by SLC15A1 or SLC15A2.
- H+ [extracellular] + Phenylalanyl-Tyrosinyl-Lysine [extracellular] <-> H+ [cytosol] + Phenylalanyl-Tyrosinyl-Lysine [cytosol]. Transport of PheTyrLys, Extracellular, encoded by SLC15A1 or SLC15A2.
- H+ [extracellular] + Prolyl-Arginyl-Aspartate [extracellular] <-> H+ [cytosol] + Prolyl-Arginyl-Aspartate [cytosol]. Transport of ProArgAsp, Extracellular, encoded by SLC15A1 or SLC15A2.
- H+ [extracellular] + Prolyl-Arginyl-Cysteine [extracellular] <-> H+ [cytosol] + Prolyl-Arginyl-Cysteine [cytosol]. Transport of ProArgCys, Extracellular, encoded by SLC15A1 or SLC15A2.
- H+ [extracellular] + Prolyl-Asparaginyl-Cysteine [extracellular] <-> H+ [cytosol] + Prolyl-Asparaginyl-Cysteine [cytosol]. Transport of ProAsnCys, Extracellular, encoded by SLC15A1 or SLC15A2.
- H+ [extracellular] + Prolyl-Cysteine [extracellular] <-> H+ [cytosol] + Prolyl-Cysteine [cytosol]. Transport of ProCys, Extracellular, encoded by SLC15A1 or SLC15A2.
- H+ [extracellular] + Prolyl-Glutaminyl-Proline [extracellular] <-> H+ [cytosol] + Prolyl-Glutaminyl-Proline [cytosol]. Transport of ProGlnPro, Extracellular, encoded by SLC15A1 or SLC15A2.
- H+ [extracellular] + Prolyl-Glutamatsyl-Lysine [extracellular] <-> H+ [cytosol] + Prolyl-Glutamatsyl-Lysine [cytosol]. Transport of ProGluLys, Extracellular, encoded by SLC15A1 or SLC15A2.
- H+ [extracellular] + Prolyl-Histidine [extracellular] <-> H+ [cytosol] + Prolyl-Histidine [cytosol]. Transport of ProHis, Extracellular, encoded by SLC15A1 or SLC15A2.
- H+ [extracellular] + Prolyl-Histidyl-Tyrosine [extracellular] <-> H+ [cytosol] + Prolyl-Histidyl-Tyrosine [cytosol]. Transport of ProHisTyr, Extracellular, encoded by SLC15A1 or SLC15A2.
- H+ [extracellular] + Prolyl-Leucyl-Arginine [extracellular] <-> H+ [cytosol] + Prolyl-Leucyl-Arginine [cytosol]. Transport of ProLeuArg, Extracellular, encoded by SLC15A1 or SLC15A2.
- H+ [extracellular] + Prolyl-Lysyl-Proline [extracellular] <-> H+ [cytosol] + Prolyl-Lysyl-Proline [cytosol]. Transport of ProLysPro, Extracellular, encoded by SLC15A1 or SLC15A2.
- H+ [extracellular] + Prolyl-Phenylalanine [extracellular] <-> H+ [cytosol] + Prolyl-Phenylalanine [cytosol]. Transport of ProPhe, Extracellular, encoded by SLC15A1 or SLC15A2.
- H+ [extracellular] + Prolyl-Prolyl-Arginine [extracellular] <-> H+ [cytosol] + Prolyl-Prolyl-Arginine [cytosol]. Transport of ProProArg, Extracellular, encoded by SLC15A1 or SLC15A2.
- H+ [extracellular] + Prolyl-Prolyl-Proline [extracellular] <-> H+ [cytosol] + Prolyl-Prolyl-Proline [cytosol]. Transport of ProProPro, Extracellular, encoded by SLC15A1 or SLC15A2.
- H+ [extracellular] + Prolyl-Tryptophanyl-Lysine [extracellular] <-> H+ [cytosol] + Prolyl-Tryptophanyl-Lysine [cytosol]. Transport of ProTrpLys, Extracellular, encoded by SLC15A1 or SLC15A2.
- H+ [extracellular] + Prolyl-Tryptophanyl-Threonine [extracellular] <-> H+ [cytosol] + Prolyl-Tryptophanyl-Threonine [cytosol]. Transport of ProTrpThr, Extracellular, encoded by SLC15A1 or SLC15A2.
- H+ [extracellular] + Prolyl-Valyl-Glutamine [extracellular] <-> H+ [cytosol] + Prolyl-Valyl-Glutamine [cytosol]. Transport of ProValGln, Extracellular, encoded by SLC15A1 or SLC15A2.
- H+ [extracellular] + Seryl-Arginyl-Alanine [extracellular] <-> H+ [cytosol] + Seryl-Arginyl-Alanine [cytosol]. Transport of SerArgAla, Extracellular, encoded by SLC15A1 or SLC15A2.
- H+ [extracellular] + Seryl-Arginyl-Tryptophan [extracellular] <-> H+ [cytosol] + Seryl-Arginyl-Tryptophan [cytosol]. Transport of SerArgTrp, Extracellular, encoded by SLC15A1 or SLC15A2.
- H+ [extracellular] + Seryl-Cysteinyl-Arginine [extracellular] <-> H+ [cytosol] + Seryl-Cysteinyl-Arginine [cytosol]. Transport of SerCysArg, Extracellular, encoded by SLC15A1 or SLC15A2.
- H+ [extracellular] + Seryl-Glycyl-Glutamate [extracellular] <-> H+ [cytosol] + Seryl-Glycyl-Glutamate [cytosol]. Transport of SerGlyGlu, Extracellular, encoded by SLC15A1 or SLC15A2.
- H+ [extracellular] + Seryl-Lysyl-Histidine [extracellular] <-> H+ [cytosol] + Seryl-Lysyl-Histidine [cytosol]. Transport of SerLysHis, Extracellular, encoded by SLC15A1 or SLC15A2.
- H+ [extracellular] + Seryl-Phenylalanyl-Lysine [extracellular] <-> H+ [cytosol] + Seryl-Phenylalanyl-Lysine [cytosol]. Transport of SerPheLys, Extracellular, encoded by SLC15A1 or SLC15A2.
- H+ [extracellular] + Seryl-Tryptophanyl-Histidine [extracellular] <-> H+ [cytosol] + Seryl-Tryptophanyl-Histidine [cytosol]. Transport of SerTrpHis, Extracellular, encoded by SLC15A1 or SLC15A2.
- H+ [extracellular] + Threonyl-Arginyl-Tyrosine [extracellular] <-> H+ [cytosol] + Threonyl-Arginyl-Tyrosine [cytosol]. Transport of ThrArgTyr, Extracellular, encoded by SLC15A1 or SLC15A2.
- H+ [extracellular] + Threonyl-Asparaginyl-Tyrosine [extracellular] <-> H+ [cytosol] + Threonyl-Asparaginyl-Tyrosine [cytosol]. Transport of ThrAsnTyr, Extracellular, encoded by SLC15A1 or SLC15A2.
- H+ [extracellular] + Threonyl-Glutaminyl-Glutamate [extracellular] <-> H+ [cytosol] + Threonyl-Glutaminyl-Glutamate [cytosol]. Transport of ThrGlnGlu, Extracellular, encoded by SLC15A1 or SLC15A2.
- H+ [extracellular] + Threonyl-Glutaminyl-Tyrosine [extracellular] <-> H+ [cytosol] + Threonyl-Glutaminyl-Tyrosine [cytosol]. Transport of ThrGlnTyr, Extracellular, encoded by SLC15A1 or SLC15A2.
- H+ [extracellular] + Threonyl-Histidinyl-Histidine [extracellular] <-> H+ [cytosol] + Threonyl-Histidinyl-Histidine [cytosol]. Transport of ThrHisHis, Extracellular, encoded by SLC15A1 or SLC15A2.
- H+ [extracellular] + Threonyl-Isoleucyl-Arginine [extracellular] <-> H+ [cytosol] + Threonyl-Isoleucyl-Arginine [cytosol]. Transport of ThrIleArg, Extracellular, encoded by SLC15A1 or SLC15A2.
- H+ [extracellular] + Threonyl-Methionyl-Arginine [extracellular] <-> H+ [cytosol] + Threonyl-Methionyl-Arginine [cytosol]. Transport of ThrMetArg, Extracellular, encoded by SLC15A1 or SLC15A2.
- H+ [extracellular] + Threonyl-Phenylalanyl-Arginine [extracellular] <-> H+ [cytosol] + Threonyl-Phenylalanyl-Arginine [cytosol]. Transport of ThrPheArg, Extracellular, encoded by SLC15A1 or SLC15A2.
- H+ [extracellular] + Threonyl-Seryl-Arginine [extracellular] <-> H+ [cytosol] + Threonyl-Seryl-Arginine [cytosol]. Transport of ThrSerArg, Extracellular, encoded by SLC15A1 or SLC15A2.
- H+ [extracellular] + Threonyl-Threonyl-Arginine [extracellular] <-> H+ [cytosol] + Threonyl-Threonyl-Arginine [cytosol]. Transport of ThrThrArg, Extracellular, encoded by SLC15A1 or SLC15A2.
- H+ [extracellular] + Threonyl-Tyrosyl-Methionine [extracellular] <-> H+ [cytosol] + Threonyl-Tyrosyl-Methionine [cytosol]. Transport of ThrTyrMet, Extracellular, encoded by SLC15A1 or SLC15A2.
- H+ [extracellular] + Tryptophanyl-Alanyl-Proline [extracellular] <-> H+ [cytosol] + Tryptophanyl-Alanyl-Proline [cytosol]. Transport of TrpAlaPro, Extracellular, encoded by SLC15A1 or SLC15A2.
- H+ [extracellular] + Tryptophanyl-Arginyl-Alanine [extracellular] <-> H+ [cytosol] + Tryptophanyl-Arginyl-Alanine [cytosol]. Transport of TrpArgAla, Extracellular, encoded by SLC15A1 or SLC15A2.
- H+ [extracellular] + Tryptophanyl-Aspartyl-Aspartate [extracellular] <-> H+ [cytosol] + Tryptophanyl-Aspartyl-Aspartate [cytosol]. Transport of TrpAspAsp, Extracellular, encoded by SLC15A1 or SLC15A2.
- H+ [extracellular] + Tryptophanyl-Glutaminyl-Glutamine [extracellular] <-> H+ [cytosol] + Tryptophanyl-Glutaminyl-Glutamine [cytosol]. Transport of TrpGlnGln, Extracellular, encoded by SLC15A1 or SLC15A2.
- H+ [extracellular] + Tryptophanyl-Glutamyl-Glycine [extracellular] <-> H+ [cytosol] + Tryptophanyl-Glutamyl-Glycine [cytosol]. Transport of TrpGluGly, Extracellular, encoded by SLC15A1 or SLC15A2.
- H+ [extracellular] + Tryptophanyl-Glutamyl-Leucine [extracellular] <-> H+ [cytosol] + Tryptophanyl-Glutamyl-Leucine [cytosol]. Transport of TrpGluLeu, Extracellular, encoded by SLC15A1 or SLC15A2.
- H+ [extracellular] + Tryptophanyl-Glutamyl-Proline [extracellular] <-> H+ [cytosol] + Tryptophanyl-Glutamyl-Proline [cytosol]. Transport of TrpGluPro, Extracellular, encoded by SLC15A1 or SLC15A2.
- H+ [extracellular] + Tryptophanyl-Glutamyl-Tyrosine [extracellular] <-> H+ [cytosol] + Tryptophanyl-Glutamyl-Tyrosine [cytosol]. Transport of TrpGluTyr, Extracellular, encoded by SLC15A1 or SLC15A2.
- H+ [extracellular] + Tryptophanyl-Glycyl-Leucine [extracellular] <-> H+ [cytosol] + Tryptophanyl-Glycyl-Leucine [cytosol]. Transport of TrpGlyLeu, Extracellular, encoded by SLC15A1 or SLC15A2.
- H+ [extracellular] + Tryptophanyl-Glycyl-Phenylalanine [extracellular] <-> H+ [cytosol] + Tryptophanyl-Glycyl-Phenylalanine [cytosol]. Transport of TrpGlyPhe, Extracellular, encoded by SLC15A1 or SLC15A2.
- H+ [extracellular] + Tryptophanyl-Glycyl-Valine [extracellular] <-> H+ [cytosol] + Tryptophanyl-Glycyl-Valine [cytosol]. Transport of TrpGlyVal, Extracellular, encoded by SLC15A1 or SLC15A2.
- H+ [extracellular] + Tryptophanyl-Histidyl-Methionine [extracellular] <-> H+ [cytosol] + Tryptophanyl-Histidyl-Methionine [cytosol]. Transport of TrpHisMet, Extracellular, encoded by SLC15A1 or SLC15A2.
- H+ [extracellular] + Tryptophanyl-Isoleucyl-Lysine [extracellular] <-> H+ [cytosol] + Tryptophanyl-Isoleucyl-Lysine [cytosol]. Transport of TrpIleLys, Extracellular, encoded by SLC15A1 or SLC15A2.
- H+ [extracellular] + Tryptophanyl-Isoleucyl-Tryptophan [extracellular] <-> H+ [cytosol] + Tryptophanyl-Isoleucyl-Tryptophan [cytosol]. Transport of TrpIleTrp, Extracellular, encoded by SLC15A1 or SLC15A2.
- H+ [extracellular] + Tryptophanyl-Leucyl-Valine [extracellular] <-> H+ [cytosol] + Tryptophanyl-Leucyl-Valine [cytosol]. Transport of TrpLeuVal, Extracellular, encoded by SLC15A1 or SLC15A2.
- H+ [extracellular] + Tryptophanyl-Lysine [extracellular] <-> H+ [cytosol] + Tryptophanyl-Lysine [cytosol]. Transport of TrpLys, Extracellular, encoded by SLC15A1 or SLC15A2.
- H+ [extracellular] + Tryptophanyl-Methionyl-Arginine [extracellular] <-> H+ [cytosol] + Tryptophanyl-Methionyl-Arginine [cytosol]. Transport of TrpMetArg, Extracellular, encoded by SLC15A1 or SLC15A2.
- H+ [extracellular] + Tryptophanyl-Methionyl-Valine [extracellular] <-> H+ [cytosol] + Tryptophanyl-Methionyl-Valine [cytosol]. Transport of TrpMetVal, Extracellular, encoded by SLC15A1 or SLC15A2.
- H+ [extracellular] + Tryptophanyl-Phenylalanine [extracellular] <-> H+ [cytosol] + Tryptophanyl-Phenylalanine [cytosol]. Transport of TrpPhe, Extracellular, encoded by SLC15A1 or SLC15A2.

Subsystem: Transport reactions